bja00710 in an organism or community that the file does not name
Subsystem of noduleModel (diCenzo-Lab/011_2023_Soybean_FBA), a genome-scale metabolic model of an organism or community that the file does not name. It holds 13 reactions and 25 genes.
The model file names no subsystems; reactions are grouped by the subsystem or pathway that their identifiers have in BiGG, VMH, KEGG or MetaCyc, so a group may be only a fragment of its pathway.

reaction | equation | compartment | EC | gene rule | PMID
Bacteroid_ASPTA1 | Bacteroid_akg + Bacteroid_asp__L <-> Bacteroid_glu__L + Bacteroid_oaa | cytosol | - | Bacteroid_bll7416 or Bacteroid_blr3619 or Bacteroid_blr3627 | -
Bacteroid_FBA3 | Bacteroid_s17bp <-> Bacteroid_dhap + Bacteroid_e4p | cytosol | - | Bacteroid_bll1520 or Bacteroid_bll1521 or Bacteroid_bll2851 or Bacteroid_blr2584 | -
Bacteroid_FBA | Bacteroid_fdp + Bacteroid_h <-> Bacteroid_dhap + Bacteroid_g3p | cytosol | - | Bacteroid_bll1520 or Bacteroid_bll1521 or Bacteroid_bll2851 or Bacteroid_blr2584 | -
Bacteroid_TKT1 | Bacteroid_g3p + Bacteroid_s7p <-> Bacteroid_h + Bacteroid_r5p + Bacteroid_xu5p__D | cytosol | - | Bacteroid_bll1524 or Bacteroid_blr2168 or Bacteroid_blr2169 or Bacteroid_blr2583 or Bacteroid_blr5426 or Bacteroid_blr5427 | -
Bacteroid_PRUK | Bacteroid_atp + Bacteroid_h + Bacteroid_ru5p__D -> Bacteroid_adp + Bacteroid_rb15bp | cytosol | - | Bacteroid_blr2582 | -
Bacteroid_PGK | Bacteroid_3pg + Bacteroid_atp <-> Bacteroid_13dpg + Bacteroid_adp | cytosol | - | Bacteroid_bll1522 | -
Bacteroid_RBPC | Bacteroid_co2 + Bacteroid_h2o + Bacteroid_rb15bp -> 2 Bacteroid_3pg + 4 Bacteroid_h | cytosol | - | Bacteroid_blr2585 and Bacteroid_blr2586 | -
Bacteroid_RPI | Bacteroid_r5p <-> Bacteroid_ru5p__D | cytosol | - | Bacteroid_blr3755 | -
Bacteroid_TKT2 | Bacteroid_f6p + Bacteroid_g3p -> Bacteroid_e4p + Bacteroid_h + Bacteroid_xu5p__D | cytosol | - | Bacteroid_bll1524 or Bacteroid_blr2168 or Bacteroid_blr2169 or Bacteroid_blr2583 or Bacteroid_blr5426 or Bacteroid_blr5427 | -
Bacteroid_FBP | Bacteroid_fdp + Bacteroid_h2o -> Bacteroid_f6p + Bacteroid_pi | cytosol | - | Bacteroid_bll2851 or Bacteroid_blr2581 or Bacteroid_blr4363 | -
Bacteroid_PPDK | Bacteroid_atp + Bacteroid_pi + Bacteroid_pyr -> Bacteroid_amp + Bacteroid_h + Bacteroid_pep + Bacteroid_ppi | cytosol | - | Bacteroid_bll2515 or Bacteroid_blr2538 | -
Bacteroid_ME2 | Bacteroid_mal__L + Bacteroid_nadp -> Bacteroid_co2 + Bacteroid_nadph + Bacteroid_pyr | cytosol | - | Bacteroid_bll6469 or Bacteroid_blr3726 or Bacteroid_blr4145 | -
Bacteroid_SBP | Bacteroid_h2o + Bacteroid_s17bp -> Bacteroid_pi + Bacteroid_s7p | cytosol | - | - | -

Genes: Bacteroid_bll7416, Bacteroid_blr3619, Bacteroid_blr3627, Bacteroid_bll1520, Bacteroid_bll1521, Bacteroid_bll2851, Bacteroid_blr2584, Bacteroid_blr2581, Bacteroid_blr4363, Bacteroid_bll6469, Bacteroid_blr3726, Bacteroid_blr4145, Bacteroid_bll1522, Bacteroid_bll2515, Bacteroid_blr2538, Bacteroid_blr2582, Bacteroid_blr2585, Bacteroid_blr2586, Bacteroid_blr3755, Bacteroid_bll1524, Bacteroid_blr2168, Bacteroid_blr2169, Bacteroid_blr2583, Bacteroid_blr5426, Bacteroid_blr5427